recon2 (opencobra/cobratoolbox): Transport, peroxisomal
Organism: an organism or community that the file does not name
117 reactions and 10 genes.

1. acetoacetate intracellular transport unknown mechanism
   acetoacetate [cytosol] <=> acetoacetate [peroxisome]

2. acetaldehyde peroxisomal diffusion
   acetaldehyde [peroxisome] <=> acetaldehyde [cytosol]

3. intracellular transport (peroxisome)
   acylglycerone phosphate [cytosol] <=> acylglycerone phosphate [peroxisome]

4. fatty acid intracellular transport
   (7Z,10Z,13Z,16Z)-docosatetraenoyl-CoA(4-) [cytosol] <=> (7Z,10Z,13Z,16Z)-docosatetraenoyl-CoA(4-) [peroxisome]

5. alkyl glycerol phosphate transport
   1-alkyl-sn-glycerol 3-phosphate [cytosol] <=> 1-alkyl-sn-glycerol 3-phosphate [peroxisome]

6. AKG transporter, peroxisome
   2-oxoglutarate(2-) [cytosol] <=> 2-oxoglutarate(2-) [peroxisome]

7. Active transport
   2-oxoglutarate(2-) [cytosol] + isocitrate(3-) [peroxisome] <=> 2-oxoglutarate(2-) [peroxisome] + isocitrate(3-) [cytosol]

8. Mitochondrial Carrier (MC) TCDB:2.A.29.7.2
   2-oxoglutarate(2-) [cytosol] + isocitrate(3-) [mitochondrion] <=> 2-oxoglutarate(2-) [mitochondrion] + isocitrate(3-) [cytosol]
   Genes: HGNC:10979

9. AMP transporter, peroxisome
   AMP(2-) [cytosol] <=> AMP(2-) [peroxisome]

10. fatty acid intracellular transport
   icosanoyl-CoA [cytosol] <=> icosanoyl-CoA [peroxisome]

11. fatty acid intracellular transport
   arachidonoyl-CoA(4-) [cytosol] <=> arachidonoyl-CoA(4-) [peroxisome]

12. D-aspartate transport, peroxisomal
   D-aspartate(1-) [peroxisome] <=> D-aspartate(1-) [cytosol]

13. ATP transporter, peroxisomal
   ATP(4-) [cytosol] <=> ATP(4-) [peroxisome]

14. fatty acid intracellular transport
   docosahexaenoyl-CoA(4-) [cytosol] <=> docosahexaenoyl-CoA(4-) [peroxisome]

15. fatty acid intracellular transport
   (7Z,10Z,13Z,16Z,19Z)-docosapentaenoyl-CoA(4-) [cytosol] <=> (7Z,10Z,13Z,16Z,19Z)-docosapentaenoyl-CoA(4-) [peroxisome]

16. CO2 peroxisomal transport
   CO2 [cytosol] <=> CO2 [peroxisome]

17. coenzyme A transport, peroxisomal
   coenzyme A(4-) [cytosol] <=> coenzyme A(4-) [peroxisome]

18. esterification of butyrylcoa to butyrylcarnitine for transport
   butyryl-CoA(4-) + (R)-carnitine <=> O-butanoylcarnitine + coenzyme A(4-)  (peroxisome)
   Genes: HGNC:2366

19. transport of bytyrylcarnitine from peroxisomes
   O-butanoylcarnitine [peroxisome] <=> O-butanoylcarnitine [cytosol]
   Genes: HGNC:1421

20. esterification of of hexanoylcoa for transport  into cytosol
   (R)-carnitine + hexanoyl-CoA(4-) <=> O-hexanoylcarnitine + coenzyme A(4-)  (peroxisome)
   Genes: HGNC:2366

21. transport of hexanoylcarnitine into cytosol
   O-hexanoylcarnitine [peroxisome] <=> O-hexanoylcarnitine [cytosol]
   Genes: HGNC:1421

22. carnitine transport peroxisome to mitochondria
   O-(4,8-dimethylnonanoyl)carnitine [peroxisome] <=> O-(4,8-dimethylnonanoyl)carnitine [mitochondrion]

23. fatty acid intracellular transport
   docosa-4,7,10,13,16-pentaenoyl coenzyme A [cytosol] <=> docosa-4,7,10,13,16-pentaenoyl coenzyme A [peroxisome]

24. bile acid intracellular transport
   glycochenodeoxycholate [peroxisome] <=> glycochenodeoxycholate [cytosol]

25. lipid, flip-flop intracellular transport
   3alpha,7alpha-dihydroxy-5beta-cholestan-26-oic acid [mitochondrion] <=> 3alpha,7alpha-dihydroxy-5beta-cholestan-26-oic acid [peroxisome]

26. ethanol reversible peroxisomal transport
   ethanol [cytosol] <=> ethanol [peroxisome]

27. FADH2 transporter, peroxisomal
   FADH2(2-) [cytosol] <=> FADH2(2-) [peroxisome]

28. FAD transporter, peroxisomal
   FAD [cytosol] <=> FAD [peroxisome]

29. formyl coa transport
   formyl-CoA(4-) [peroxisome] <=> formyl-CoA(4-) [cytosol]

30. lipid, flip-flop intracellular transport
   2-trans,6-trans-farnesyl diphosphate(3-) [peroxisome] <=> 2-trans,6-trans-farnesyl diphosphate(3-) [cytosol]

31. lipid, flip-flop intracellular transport
   2-trans,6-trans-farnesyl diphosphate(3-) [peroxisome] <=> 2-trans,6-trans-farnesyl diphosphate(3-) [endoplasmic reticulum]

32. bile acid intracellular transport
   glycocholate [peroxisome] <=> glycocholate [cytosol]

33. glyoxylate transport, peroxisomal
   glyoxylate [cytosol] <=> glyoxylate [peroxisome]

34. glycolate transport into peroxisome
   glycolate [cytosol] => glycolate [peroxisome]

35. glycine passive transport to peroxisome
   glycine [cytosol] <=> glycine [peroxisome]

36. hydrogen peroxide peroxisomal transport via diffusion
   hydrogen peroxide [cytosol] <=> hydrogen peroxide [peroxisome]

37. H2O transport, peroxisomal
   H2O [cytosol] <=> H2O [peroxisome]

38. hdd2coa intracellular transport
   (E)-hexadec-2-enoyl-CoA(4-) [cytosol] <=> (E)-hexadec-2-enoyl-CoA(4-) [peroxisome]

39. fatty acid intracellular transport
   hexacosanoyl-CoA(4-) [cytosol] <=> hexacosanoyl-CoA(4-) [peroxisome]

40. Hydroxymethylglutaryl-CoA reversible peroxisomal transport
   (3S)-3-hydroxy-3-methylglutaryl-CoA [cytosol] <=> (3S)-3-hydroxy-3-methylglutaryl-CoA [peroxisome]

41. hydroxypyruate transport, peroxisomal
   3-hydroxypyruvate [cytosol] <=> 3-hydroxypyruvate [peroxisome]

42. H transporter, peroxisome
   H+ [cytosol] <=> H+ [peroxisome]

43. hypoxanthine diffusion in peroxisome
   hypoxanthine [cytosol] => hypoxanthine [peroxisome]

44. Isopentenyl diphosphate transport (peroxisome)
   isopentenyl diphosphate(3-) [peroxisome] <=> isopentenyl diphosphate(3-) [cytosol]

45. fatty acid intracellular transport
   tetracosanoyl-CoA(4-) [cytosol] <=> tetracosanoyl-CoA(4-) [peroxisome]

46. L-lysine transport, peroxisomal (irreversible)
   L-lysinium(1+) [cytosol] => L-lysinium(1+) [peroxisome]

47. NADH transporter, peroxisome
   NADH(2-) [cytosol] => NADH(2-) [peroxisome]

48. NADPH transporter, peroxisome
   NADPH(4-) [cytosol] => NADPH(4-) [peroxisome]

49. NADP transporter, peroxisome
   NADP(3-) [peroxisome] => NADP(3-) [cytosol]

50. sodium transport via diffusion (perioxisome)
   sodium(1+) [cytosol] <=> sodium(1+) [peroxisome]

51. ammonia peroxisomal transport
   ammonium [cytosol] <=> ammonium [peroxisome]

52. fatty acid intracellular transport
   (15Z)-tetracosenoyl-CoA(4-) [cytosol] <=> (15Z)-tetracosenoyl-CoA(4-) [peroxisome]

53. superoxide anion transport via diffusion (peroxisome)
   superoxide [cytosol] <=> superoxide [peroxisome]

54. O2  transport, peroxisomal
   dioxygen [cytosol] <=> dioxygen [peroxisome]

55. fatty acid intracellular transport
   octanoyl-CoA(4-) [cytosol] <=> octanoyl-CoA(4-) [peroxisome]

56. fatty acid intracellular transport
   oleoyl-CoA(4-) [cytosol] <=> oleoyl-CoA(4-) [peroxisome]

57. oxalate transport out of peroxisome
   oxalate(2-) [peroxisome] => oxalate(2-) [cytosol]

58. Phosphate transporter, peroxisome
   phosphate [cytosol] <=> phosphate [peroxisome]

59. Diphosphate transporter, peroxisome
   diphosphate(3-) [cytosol] <=> diphosphate(3-) [peroxisome]

60. pristanal peroxisomal transport
   Pristanal c [peroxisome] <=> Pristanal c [cytosol]

61. prist peroxisomal transport
   pristanic acid [peroxisome] <=> pristanic acid [cytosol]

62. fatty acid intracellular transport
   fatty acid anion [cytosol] <=> fatty acid anion [peroxisome]

63. Sarcosine transport (peroxisomal)
   sarcosine [cytosol] => sarcosine [peroxisome]

64. Sterol carrier protein 2
   phytanoyl-CoA(4-) [cytosol] <=> phytanoyl-CoA(4-) [peroxisome]
   Genes: HGNC:10606

65. Sterol carrier protein 2
   4,8 dimethylnonanoyl-CoA [cytosol] <=> 4,8 dimethylnonanoyl-CoA [peroxisome]
   Genes: HGNC:10606

66. L-serine transport, peroxisomal
   L-serine [cytosol] <=> L-serine [peroxisome]

67. bile acid intracellular transport
   taurocholate [peroxisome] <=> taurocholate [cytosol]

68. bile acid intracellular transport
   taurochenodeoxycholate [peroxisome] <=> taurochenodeoxycholate [cytosol]

69. fatty acid intracellular transport
   (6Z,9Z,12Z,15Z,18Z,21Z)-tetracosahexaenoyl-CoA(4-) [cytosol] <=> (6Z,9Z,12Z,15Z,18Z,21Z)-tetracosahexaenoyl-CoA(4-) [peroxisome]

70. fatty acid intracellular transport
   (6Z,9Z,12Z,15Z,18Z)-tetracosapentaenoyl-CoA [cytosol] <=> (6Z,9Z,12Z,15Z,18Z)-tetracosapentaenoyl-CoA [peroxisome]

71. fatty acid intracellular transport
   (6Z,9Z,12Z,15Z,18Z)-tetracosapentaenoyl-CoA(4-) [cytosol] <=> (6Z,9Z,12Z,15Z,18Z)-tetracosapentaenoyl-CoA(4-) [peroxisome]

72. fatty acid intracellular transport
   tetracosatetraenoyl coenzyme A [cytosol] <=> tetracosatetraenoyl coenzyme A [peroxisome]

73. lipid, flip-flop intracellular transport
   3alpha,7alpha,12alpha-trihydroxy-5beta-cholestan-26-oic acid [mitochondrion] <=> 3alpha,7alpha,12alpha-trihydroxy-5beta-cholestan-26-oic acid [peroxisome]

74. 2,3,4,5-Tetrahydropyridine-2-carboxylate transport, peroxisomal
   1-piperideine-6-carboxylate [cytosol] <=> 1-piperideine-6-carboxylate [peroxisome]

75. fatty acid intracellular transport
   (5Z,8Z,11Z,14Z,17Z)-icosapentaenoyl-CoA(4-) [cytosol] <=> (5Z,8Z,11Z,14Z,17Z)-icosapentaenoyl-CoA(4-) [peroxisome]

76. urate export from peroxisome
   7,9-dihydro-1H-purine-2,6,8(3H)-trione [peroxisome] => 7,9-dihydro-1H-purine-2,6,8(3H)-trione [cytosol]

77. xanthine diffusion in peroxisome
   9H-xanthine [cytosol] => 9H-xanthine [peroxisome]

78. Neurotransmitter:Sodium Symporter (NSS) TCDB:2.A.22.3.3
   taurine [cytosol] => taurine [peroxisome]
   Genes: HGNC:11052

79. MCT 1 Transport reaction
   (R)-mevalonate [cytosol] <=> (R)-mevalonate [peroxisome]
   Genes: HGNC:10922

80. Postulated transport reaction
   lanosterol [endoplasmic reticulum] => lanosterol [peroxisome]

81. Postulated transport reaction
   ATP(4-) [endoplasmic reticulum] + 3alpha,7alpha-dihydroxy-5beta-cholestan-26-oyl-CoA [endoplasmic reticulum] + H2O [endoplasmic reticulum] => ADP(3-) [endoplasmic reticulum] + 3alpha,7alpha-dihydroxy-5beta-cholestan-26-oyl-CoA [peroxisome] + H+ [endoplasmic reticulum] + phosphate [endoplasmic reticulum]

82. Postulated transport reaction
   ATP(4-) [endoplasmic reticulum] + (25R)-3alpha,7alpha,12alpha-trihydroxy-5beta-cholestan-26-oyl-CoA(4-) [endoplasmic reticulum] + H2O [endoplasmic reticulum] => ADP(3-) [endoplasmic reticulum] + (25R)-3alpha,7alpha,12alpha-trihydroxy-5beta-cholestan-26-oyl-CoA(4-) [peroxisome] + H+ [endoplasmic reticulum] + phosphate [endoplasmic reticulum]

83. Postulated transport reaction
   chenodeoxycholoyl-CoA [peroxisome] <=> chenodeoxycholoyl-CoA [cytosol]

84. Postulated transport reaction
   propionyl-CoA(4-) [cytosol] <=> propionyl-CoA(4-) [peroxisome]

85. ATP-binding Cassette (ABC) TCDB:3.A.1.203.3
   ATP(4-) [cytosol] + H2O [cytosol] + propionyl-CoA(4-) [cytosol] => ADP(3-) [cytosol] + H+ [cytosol] + phosphate [cytosol] + propionyl-CoA(4-) [peroxisome]
   Genes: HGNC:61

86. ADP transporter, peroxisomal
   ADP(3-) [cytosol] <=> ADP(3-) [peroxisome]

87. ATP-binding Cassette (ABC) TCDB:3.A.1.203.3
   ATP(4-) [cytosol] + H2O [cytosol] + linoleoyl-CoA [cytosol] => ADP(3-) [cytosol] + H+ [cytosol] + linoleoyl-CoA [peroxisome] + phosphate [cytosol]
   Genes: HGNC:61

88. ATP-binding Cassette (ABC) TCDB:3.A.1.203.3
   arachidonoyl-CoA(4-) [cytosol] + ATP(4-) [cytosol] + H2O [cytosol] => ADP(3-) [cytosol] + arachidonoyl-CoA(4-) [peroxisome] + H+ [cytosol] + phosphate [cytosol]
   Genes: HGNC:61

89. Major Facilitator(MFS) TCDB:2.A.1.13.1
   H+ [peroxisome] + (S)-lactate [peroxisome] <=> H+ [cytosol] + (S)-lactate [cytosol]
   Genes: HGNC:10922

90. ATP-binding Cassette (ABC) TCDB:3.A.1.203.1
   ATP(4-) [cytosol] + H2O [cytosol] + 3alpha,7alpha,12alpha-trihydroxy-5beta-cholestan-26-oic acid [cytosol] => ADP(3-) [cytosol] + H+ [cytosol] + phosphate [cytosol] + 3alpha,7alpha,12alpha-trihydroxy-5beta-cholestan-26-oic acid [peroxisome]
   Genes: HGNC:67

91. ATP-binding Cassette (ABC) TCDB:3.A.1.203.1
   ATP(4-) [cytosol] + 3alpha,7alpha-dihydroxy-5beta-cholestan-26-oic acid [cytosol] + H2O [cytosol] => ADP(3-) [cytosol] + 3alpha,7alpha-dihydroxy-5beta-cholestan-26-oic acid [peroxisome] + H+ [cytosol] + phosphate [cytosol]
   Genes: HGNC:67

92. transport of palmitoylcoa into peroxisomes
   ATP(4-) [cytosol] + H2O [cytosol] + palmitoyl-CoA(4-) [cytosol] => ADP(3-) [cytosol] + H+ [cytosol] + phosphate [cytosol] + palmitoyl-CoA(4-) [peroxisome]
   Genes: HGNC:61

93. transport of acetylcarnitine from peroxisomes to cytosol
   O-acetyl-L-carnitine [peroxisome] <=> O-acetyl-L-carnitine [cytosol]
   Genes: HGNC:1421

94. transport of dimethylnonanoylcarnitine from peroxisomes to cytosol
   O-(4,8-dimethylnonanoyl)carnitine [peroxisome] <=> O-(4,8-dimethylnonanoyl)carnitine [cytosol]
   Genes: HGNC:1421

95. transport of docosapentenoylcoa into peroxisomes.
   ATP(4-) [cytosol] + docosa-4,7,10,13,16-pentaenoyl coenzyme A [cytosol] + H2O [cytosol] => ADP(3-) [cytosol] + docosa-4,7,10,13,16-pentaenoyl coenzyme A [peroxisome] + H+ [cytosol] + phosphate [cytosol]
   Genes: HGNC:61 and HGNC:66

96. transport of 13-docosenoylcoa into peroxisomes
   ATP(4-) [cytosol] + 13-docosenoylcoa [cytosol] + H2O [cytosol] => ADP(3-) [cytosol] + 13-docosenoylcoa [peroxisome] + H+ [cytosol] + phosphate [cytosol]
   Genes: HGNC:61 and HGNC:66

97. transport of behenoylcoa into peroxisomes
   ATP(4-) [cytosol] + behenoyl-CoA(4-) [cytosol] + H2O [cytosol] => ADP(3-) [cytosol] + behenoyl-CoA(4-) [peroxisome] + H+ [cytosol] + phosphate [cytosol]
   Genes: HGNC:61 and HGNC:66

98. transport of lignocericyl coenzyme A from cytosol to peroxisome.
   ATP(4-) [cytosol] + H2O [cytosol] + tetracosanoyl-CoA(4-) [cytosol] => ADP(3-) [cytosol] + H+ [cytosol] + tetracosanoyl-CoA(4-) [peroxisome] + phosphate [cytosol]
   Genes: HGNC:61 and HGNC:66

99. transport of nervonylcoa into peroxisomes
   ATP(4-) [cytosol] + H2O [cytosol] + (15Z)-tetracosenoyl-CoA(4-) [cytosol] => ADP(3-) [cytosol] + H+ [cytosol] + (15Z)-tetracosenoyl-CoA(4-) [peroxisome] + phosphate [cytosol]
   Genes: HGNC:61 and HGNC:66

100. transport of phytanoylcoa from cytosol to peroxisomes.
   ATP(4-) [cytosol] + H2O [cytosol] + phytanoyl-CoA(4-) [cytosol] => ADP(3-) [cytosol] + H+ [cytosol] + phytanoyl-CoA(4-) [peroxisome] + phosphate [cytosol]
   Genes: HGNC:67

101. transport of Stearoyl-CoA from cytosol to peroxisomes
   ATP(4-) [cytosol] + H2O [cytosol] + stearoyl-CoA(4-) [cytosol] => ADP(3-) [cytosol] + H+ [cytosol] + phosphate [cytosol] + stearoyl-CoA(4-) [peroxisome]
   Genes: HGNC:61

102. transport of stearidonylcoa into peroxisomes.
   ATP(4-) [cytosol] + H2O [cytosol] + (6Z,9Z,12Z,15Z)-octadecatetraenoyl-CoA(4-) [cytosol] => ADP(3-) [cytosol] + H+ [cytosol] + phosphate [cytosol] + (6Z,9Z,12Z,15Z)-octadecatetraenoyl-CoA(4-) [peroxisome]
   Genes: HGNC:61

103. Glycerol phopshate exit into cytosol
   sn-glycerol 3-phosphate(2-) [peroxisome] => sn-glycerol 3-phosphate(2-) [cytosol]

104. Lactate transport
   (S)-lactate [peroxisome] => (S)-lactate [cytosol]

105. Transport reaction for malate
   (S)-malate(2-) [peroxisome] <=> (S)-malate(2-) [cytosol]

106. transport of NAD into peroxisome
   NAD(1-) [cytosol] <=> NAD(1-) [peroxisome]

107. carnitine-propcarnitine carrier, peroxisomal
   (R)-carnitine [cytosol] + O-propanoylcarnitine [peroxisome] => (R)-carnitine [peroxisome] + O-propanoylcarnitine [cytosol]

108. Facilitated diffusion
   O-malonylcarnitine [cytosol] + (R)-carnitine [peroxisome] => O-malonylcarnitine [peroxisome] + (R)-carnitine [cytosol]

109. carnitine-acetylcarnitine carrier, peroxisomal
   O-acetyl-L-carnitine [peroxisome] + (R)-carnitine [cytosol] => O-acetyl-L-carnitine [cytosol] + (R)-carnitine [peroxisome]
   Genes: HGNC:2342

110. reversible transport of  L-Carnitine in peroxisome
   (R)-carnitine [cytosol] <=> (R)-carnitine [peroxisome]

111. COT Facilitated diffusion
   O-octanoyl-L-carnitine [peroxisome] + (R)-carnitine [cytosol] => O-octanoyl-L-carnitine [cytosol] + (R)-carnitine [peroxisome]
   Genes: HGNC:2366

112. Facilitated diffusion
   O-linoelaidylcarnitine [peroxisome] + (R)-carnitine [cytosol] => (R)-carnitine [peroxisome] + O-linoelaidylcarnitine [cytosol]

113. Facilitated diffusion
   C20:4 carnitine [endoplasmic reticulum] + (R)-carnitine [cytosol] <=> C20:4 carnitine [cytosol] + (R)-carnitine [endoplasmic reticulum]

114. pristcoa peroxisomal transport
   pristanoyl-CoA [peroxisome] <=> pristanoyl-CoA [cytosol]

115. transport of pristanoylcoa from cytosol to peroxisomes.
   ATP(4-) [cytosol] + H2O [cytosol] + pristanoyl-CoA [cytosol] => ADP(3-) [cytosol] + H+ [cytosol] + phosphate [cytosol] + pristanoyl-CoA [peroxisome]
   Genes: HGNC:67

116. Postulated transport reaction
   choloyl-CoA(4-) [peroxisome] <=> choloyl-CoA(4-) [cytosol]

117. ATP-binding Cassette (ABC) TCDB:3.A.1.203.3
   ATP(4-) [cytosol] + choloyl-CoA(4-) [cytosol] + H2O [cytosol] => ADP(3-) [cytosol] + choloyl-CoA(4-) [peroxisome] + H+ [cytosol] + phosphate [cytosol]
   Genes: HGNC:61

Genes: HGNC:2366, HGNC:2342, HGNC:10606, HGNC:11052, HGNC:10922, HGNC:10979, HGNC:61, HGNC:67, HGNC:1421, HGNC:66